# De Novo Triacylglycerol Biosynthesis TG(19:0/a-21:0/i-18:0) (SMP0108987, PW110030)

Organism: Bos taurus
Category: Metabolic

## Summary
A triglyceride (TG, triacylglycerol, TAG, or triacylglyceride) is an ester derived from glycerol and three fatty acids. Triglycerides are the main constituents of body fat in humans and other animals, as well as vegetable fat. They are also present in the blood to enable the bidirectional transference of adipose fat and blood glucose from the liver, and are a major component of human skin oils (Wikipedia). De novo biosynthesis of triglycerides is also known as the phosphatidic acid pathway, and it is mainly associated with the liver and adipose tissue. All membrane-localized enzymes are coloured dark green in the image. First, dihydroxyacetone phosphate (or glycerone phosphate) from glycolysis is used by the cytosolic enzyme glycerol-3-phosphate dehydrogenase [NAD(+)] to synthesize sn-glycerol 3-phosphate. Second, the mitochondrial outer membrane enzyme glycerol-3-phosphate acyltransferase esterifies an acyl-group to the sn-1 position of sn-glycerol 3-phosphate to form 1-acyl-sn-glycerol 3-phosphate (lysophosphatidic acid or LPA). The next three steps are localized to the endoplasmic reticulum membrane. The enzyme 1-acyl-sn-glycerol-3-phosphate acyltransferase converts LPA into phosphatidic acid (1,2-diacyl-sn-glycerol 3-phosphate) by esterifying an acyl-group to the sn-2 position of the glycerol backbone. Next, magnesium-dependent phosphatidate phosphatase catalyzes the conversion of phosphatidic acid into diacylglycerol. Last, the enzyme diacylglycerol O-acyltransferase synthesizes triacylglycerol from diacylglycerol and a fatty acyl-CoA.

## Proteins
Glycerol-3-phosphate dehydrogenase [NAD(+)], cytoplasmic (GPD1, Q5EA88); Dihydroxyacetone phosphate acyltransferase (GNPAT, A4IF87); Lipin 1 (LPIN1, E1BPE8); Diacylglycerol O-acyltransferase 1 (DGAT1, Q8MK44); 1-acyl-sn-glycerol-3-phosphate acyltransferase alpha (AGPAT1, Q95JH2)

## Metabolites
Anteisoheneicosanoyl-CoA; Coenzyme A; DG(19:0/a-21:0/0:0); Dihydroxyacetone phosphate; Glycerol 3-phosphate; Hydrogen Ion; Isooctadecanoyl-CoA; LPA(19:0/0:0); NAD; NADH; Nonadecanoyl-CoA; PA(19:0/a-21:0); Phosphate; TG(19:0/a-21:0/i-18:0); Water

## Reactions and transport
1. NADH + Dihydroxyacetone phosphate + Hydrogen Ion => NAD + Glycerol 3-phosphate; catalysed by Glycerol-3-phosphate dehydrogenase [NAD(+)], cytoplasmic (GPD1)
2. Nonadecanoyl-CoA + Glycerol 3-phosphate => Coenzyme A + LPA(19:0/0:0); catalysed by Dihydroxyacetone phosphate acyltransferase (GNPAT)
3. Transport: LPA(19:0/0:0) [Mitochondrial Outer Membrane] => LPA(19:0/0:0) [Endoplasmic Reticulum Membrane]
4. Anteisoheneicosanoyl-CoA + LPA(19:0/0:0) => Coenzyme A + PA(19:0/a-21:0); catalysed by 1-acyl-sn-glycerol-3-phosphate acyltransferase alpha (AGPAT1)
5. Water + PA(19:0/a-21:0) => DG(19:0/a-21:0/0:0) + Phosphate; catalysed by Lipin 1 (LPIN1)
6. DG(19:0/a-21:0/0:0) + Isooctadecanoyl-CoA => Coenzyme A + TG(19:0/a-21:0/i-18:0); catalysed by Diacylglycerol O-acyltransferase 1 (DGAT1)

## Linked pathways
Glycolysis via Dihydroxyacetone phosphate